One subsystem of AAA278I18 (celawson87/reverseEcology), a genome-scale metabolic model of an organism or community that the file does not name: 15 reactions and 17 genes.
The model file names no subsystems; reactions are grouped by the subsystem or pathway that their identifiers have in BiGG, VMH, KEGG or MetaCyc, so a group may be only a fragment of its pathway.

1. Sarcosine:oxygen oxidoreductase (demethylating), EC 1.5.3.1
   O2 + Sarcosine + H2O => H2O2 + Glycine + Formaldehyde  (cytosol)
   Genes: unknown gene and (AAA278I18_CDS_1128 or AAA278I18_CDS_1853)

2. L-Threonine acetaldehyde-lyase, EC 4.1.2.5
   L-Threonine <=> Acetaldehyde + Glycine  (cytosol)
   Genes: AAA278I18_CDS_1551

3. glycine:lipoylprotein oxidoreductase (decarboxylating and, EC 1.4.4.2
   Lipoylprotein + Glycine + H+ => S-Aminomethyldihydrolipoylprotein + CO2  (cytosol)
   Genes: AAA278I18_CDS_1124

4. 5,10-Methylenetetrahydrofolate:glycine hydroxymethyltransferase, EC 2.1.2.1
   H2O + Glycine + 5-10-Methylenetetrahydrofolate <=> Tetrahydrofolate + L-Serine  (cytosol)
   Genes: AAA278I18_CDS_1168

5. L-Serine hydro-lyase (adding indoleglycerol-phosphate), EC 4.2.1.20
   L-Serine + Indoleglycerol phosphate => Glyceraldehyde3-phosphate + L-Tryptophan + H2O  (cytosol)
   Genes: AAA278I18_CDS_1752 and AAA278I18_CDS_1753

6. L-Homoserine:NADP+ oxidoreductase, EC 1.1.1.3
   L-Homoserine + NADP <=> H+ + L-Aspartate4-semialdehyde + NADPH  (cytosol)
   Genes: AAA278I18_CDS_1176

7. L-Homoserine:NAD+ oxidoreductase, EC 1.1.1.3
   L-Homoserine + NAD <=> H+ + L-Aspartate4-semialdehyde + NADH  (cytosol)
   Genes: AAA278I18_CDS_1176

8. 3-Phospho-D-glycerate:NAD+ 2-oxidoreductase, EC 1.1.1.95
   3-Phosphoglycerate + NAD <=> H+ + NADH + 3-Phosphonooxypyruvate  (cytosol)
   Genes: AAA278I18_CDS_986 or AAA278I18_CDS_1264

9. 3-Phosphoserine:2-oxoglutarate aminotransferase, EC 2.6.1.52
   2-Oxoglutarate + phosphoserine <=> 3-Phosphonooxypyruvate + L-Glutamate  (cytosol)
   Genes: AAA278I18_CDS_1637

10. ATP:L-homoserine O-phosphotransferase, EC 2.7.1.39
   L-Homoserine + ATP <=> O-Phospho-L-homoserine + ADP  (cytosol)
   Genes: AAA278I18_CDS_1174

11. O-Phospho-L-homoserine phospho-lyase (adding water), EC 4.2.3.1, 4.2.99.2
   O-Phospho-L-homoserine + H2O => L-Threonine + H+ + Phosphate  (cytosol)
   Genes: AAA278I18_CDS_1175

12. ATP:L-aspartate 4-phosphotransferase, EC 2.7.2.4
   H+ + ATP + L-Aspartate <=> 4-Phospho-L-aspartate + ADP  (cytosol)
   Genes: AAA278I18_CDS_1728

13. L-Aspartate-4-semialdehyde:NADP+ oxidoreductase (phosphorylating), EC 1.2.1.11
   4-Phospho-L-aspartate + NADPH => NADP + L-Aspartate4-semialdehyde + Phosphate  (cytosol)
   Genes: AAA278I18_CDS_1727

14. dihydrolipoylprotein:NAD+ oxidoreductase, EC 1.8.1.4
   Dihydrolipolprotein + NAD <=> H+ + NADH + Lipoylprotein  (cytosol)
   Genes: unknown gene and AAA278I18_CDS_1124

15. L-O-Phosphoserine phosphohydrolase, EC 3.1.3.3
   phosphoserine + H2O => Phosphate + L-Serine + H+  (cytosol)
   Genes: AAA278I18_CDS_1094 or AAA278I18_CDS_1704

Subsystem: Glycine, serine and threonine metabolism